blankName (saracardoso/Metabolic_Models): Transport reactions (part 5 of 21)
Organism: Homo sapiens
4034 reactions and 586 genes.

674. MAR05466
   glycine [cytosol] + leucine [extracellular] <-> glycine [extracellular] + leucine [cytosol]
   Genes: SLC7A5
   Evidence: PMID 14770309, 14770310

675. MAR05467
   glycine [cytosol] + proline [extracellular] <-> glycine [extracellular] + proline [cytosol]
   Genes: SLC7A5
   Evidence: PMID 14770309, 14770310

676. MAR05469
   glycine [cytosol] + valine [extracellular] <-> glycine [extracellular] + valine [cytosol]
   Genes: SLC7A5
   Evidence: PMID 14770309, 14770310

677. MAR05471
   glycine [cytosol] + homoserine [extracellular] <-> glycine [extracellular] + homoserine [cytosol]
   Genes: SLC7A5
   Evidence: PMID 14770309, 14770310

678. MAR05588
   glutamine [cytosol] + glycine [extracellular] + Na+ [extracellular] -> glutamine [extracellular] + glycine [cytosol] + Na+ [cytosol]
   Genes: SLC7A6 or SLC7A5
   Evidence: PMID 14770309, 14770310

679. MAR05493
   glutamine [cytosol] + leucine [extracellular] <-> glutamine [extracellular] + leucine [cytosol]
   Genes: SLC7A5
   Evidence: PMID 14770309, 14770310

680. MAR05494
   glutamine [cytosol] + proline [extracellular] <-> glutamine [extracellular] + proline [cytosol]
   Genes: SLC7A5
   Evidence: PMID 14770309, 14770310

681. MAR05496
   glutamine [cytosol] + valine [extracellular] <-> glutamine [extracellular] + valine [cytosol]
   Genes: SLC7A5
   Evidence: PMID 14770309, 14770310

682. MAR05498
   glutamine [cytosol] + homoserine [extracellular] <-> glutamine [extracellular] + homoserine [cytosol]
   Genes: SLC7A5
   Evidence: PMID 14770309, 14770310

683. MAR05499
   glutamine [cytosol] + isoleucine [extracellular] <-> glutamine [extracellular] + isoleucine [cytosol]
   Genes: SLC7A5
   Evidence: PMID 14770309, 14770310

684. MAR05617
   glutamine [extracellular] + glycine [cytosol] + Na+ [extracellular] -> glutamine [cytosol] + glycine [extracellular] + Na+ [cytosol]
   Genes: SLC7A6 or SLC7A5
   Evidence: PMID 14770309, 14770310

685. MAR05497
   glutamine [cytosol] + threonine [extracellular] -> glutamine [extracellular] + threonine [cytosol]
   Genes: SLC7A5 or SLC7A10 or SLC3A2
   Evidence: PMID 14770309, 14770310 Closed in the default model.

686. MAR05619
   glutamine [extracellular] + Na+ [extracellular] + serine [cytosol] -> glutamine [cytosol] + Na+ [cytosol] + serine [extracellular]
   Genes: SLC7A6 or SLC1A5
   Evidence: PMID 14770309, 14770310

687. MAR05634
   glutamine [cytosol] + Na+ [extracellular] + serine [extracellular] -> glutamine [extracellular] + Na+ [cytosol] + serine [cytosol]
   Genes: SLC7A6 or SLC1A5
   Evidence: PMID 14770309, 14770310

688. MAR05620
   glutamine [extracellular] + methionine [cytosol] + Na+ [extracellular] -> glutamine [cytosol] + methionine [extracellular] + Na+ [cytosol]
   Genes: SLC7A6 or SLC7A5
   Evidence: PMID 14770309, 14770310

689. MAR05649
   glutamine [cytosol] + methionine [extracellular] + Na+ [extracellular] -> glutamine [extracellular] + methionine [cytosol] + Na+ [cytosol]
   Genes: SLC7A6 or SLC7A5
   Evidence: PMID 14770309, 14770310

690. MAR05621
   glutamine [extracellular] + Na+ [extracellular] + tryptophan [cytosol] -> glutamine [cytosol] + Na+ [cytosol] + tryptophan [extracellular]
   Genes: SLC7A6 or SLC7A5
   Evidence: PMID 14770309, 14770310

691. MAR05664
   glutamine [cytosol] + Na+ [extracellular] + tryptophan [extracellular] -> glutamine [extracellular] + Na+ [cytosol] + tryptophan [cytosol]
   Genes: SLC7A6 or SLC7A5
   Evidence: PMID 14770309, 14770310

692. MAR05622
   glutamine [extracellular] + Na+ [extracellular] + phenylalanine [cytosol] -> glutamine [cytosol] + Na+ [cytosol] + phenylalanine [extracellular]
   Genes: SLC7A6 or SLC7A5
   Evidence: PMID 14770309, 14770310

693. MAR05679
   glutamine [cytosol] + Na+ [extracellular] + phenylalanine [extracellular] -> glutamine [extracellular] + Na+ [cytosol] + phenylalanine [cytosol]
   Genes: SLC7A6
   Evidence: PMID 14770309, 14770310

694. MAR05623
   glutamine [extracellular] + Na+ [extracellular] + tyrosine [cytosol] -> glutamine [cytosol] + Na+ [cytosol] + tyrosine [extracellular]
   Genes: SLC7A6 or SLC7A5
   Evidence: PMID 14770309, 14770310

695. MAR05694
   glutamine [cytosol] + Na+ [extracellular] + tyrosine [extracellular] -> glutamine [extracellular] + Na+ [cytosol] + tyrosine [cytosol]
   Genes: SLC7A6
   Evidence: PMID 14770309, 14770310

696. MAR05624
   cysteine [cytosol] + glutamine [extracellular] + Na+ [extracellular] -> cysteine [extracellular] + glutamine [cytosol] + Na+ [cytosol]
   Genes: SLC7A6 or SLC1A5
   Evidence: PMID 14770309, 14770310

697. MAR05553
   cysteine [cytosol] + valine [extracellular] <-> cysteine [extracellular] + valine [cytosol]
   Genes: SLC7A5
   Evidence: PMID 14770309, 14770310

698. MAR05554
   cysteine [cytosol] + threonine [extracellular] <-> cysteine [extracellular] + threonine [cytosol]
   Genes: SLC7A5
   Evidence: PMID 14770309, 14770310

699. MAR05555
   cysteine [cytosol] + homoserine [extracellular] <-> cysteine [extracellular] + homoserine [cytosol]
   Genes: SLC7A5
   Evidence: PMID 14770309, 14770310

700. MAR05556
   cysteine [cytosol] + isoleucine [extracellular] <-> cysteine [extracellular] + isoleucine [cytosol]
   Genes: SLC7A5
   Evidence: PMID 14770309, 14770310

701. MAR05707
   cysteine [extracellular] + glycine [cytosol] + Na+ [extracellular] -> cysteine [cytosol] + glycine [extracellular] + Na+ [cytosol]
   Genes: SLC7A6
   Evidence: PMID 14770309, 14770310

702. MAR05594
   cysteine [cytosol] + glycine [extracellular] + Na+ [extracellular] -> cysteine [extracellular] + glycine [cytosol] + Na+ [cytosol]
   Genes: SLC7A6 or SLC7A5
   Evidence: PMID 14770309, 14770310

703. MAR05709
   cysteine [extracellular] + glutamine [cytosol] + Na+ [extracellular] -> cysteine [cytosol] + glutamine [extracellular] + Na+ [cytosol]
   Genes: SLC7A6 or SLC1A5 or SLC1A4
   Evidence: PMID 14770309, 14770310 Closed in the default model.

704. MAR05639
   cysteine [cytosol] + Na+ [extracellular] + serine [extracellular] -> cysteine [extracellular] + Na+ [cytosol] + serine [cytosol]
   Genes: SLC7A6 or SLC1A5 or SLC1A4
   Evidence: PMID 14770309, 14770310 Closed in the default model.

705. MAR05710
   cysteine [extracellular] + Na+ [extracellular] + serine [cytosol] -> cysteine [cytosol] + Na+ [cytosol] + serine [extracellular]
   Genes: SLC7A6 or SLC1A5 or SLC1A4
   Evidence: PMID 14770309, 14770310 Closed in the default model.

706. MAR05654
   cysteine [cytosol] + methionine [extracellular] + Na+ [extracellular] -> cysteine [extracellular] + methionine [cytosol] + Na+ [cytosol]
   Genes: SLC7A6 or SLC7A5
   Evidence: PMID 14770309, 14770310

707. MAR05711
   cysteine [extracellular] + methionine [cytosol] + Na+ [extracellular] -> cysteine [cytosol] + methionine [extracellular] + Na+ [cytosol]
   Genes: SLC7A6
   Evidence: PMID 14770309, 14770310

708. MAR05669
   cysteine [cytosol] + Na+ [extracellular] + tryptophan [extracellular] -> cysteine [extracellular] + Na+ [cytosol] + tryptophan [cytosol]
   Genes: SLC7A6 or SLC7A5
   Evidence: PMID 14770309, 14770310

709. MAR05712
   cysteine [extracellular] + Na+ [extracellular] + tryptophan [cytosol] -> cysteine [cytosol] + Na+ [cytosol] + tryptophan [extracellular]
   Genes: SLC7A6
   Evidence: PMID 14770309, 14770310

710. MAR05684
   cysteine [cytosol] + Na+ [extracellular] + phenylalanine [extracellular] -> cysteine [extracellular] + Na+ [cytosol] + phenylalanine [cytosol]
   Genes: SLC7A6
   Evidence: PMID 14770309, 14770310

711. MAR05713
   cysteine [extracellular] + Na+ [extracellular] + phenylalanine [cytosol] -> cysteine [cytosol] + Na+ [cytosol] + phenylalanine [extracellular]
   Genes: SLC7A6
   Evidence: PMID 14770309, 14770310

712. MAR05699
   cysteine [cytosol] + Na+ [extracellular] + tyrosine [extracellular] -> cysteine [extracellular] + Na+ [cytosol] + tyrosine [cytosol]
   Genes: SLC7A6
   Evidence: PMID 14770309, 14770310

713. MAR05714
   cysteine [extracellular] + Na+ [extracellular] + tyrosine [cytosol] -> cysteine [cytosol] + Na+ [cytosol] + tyrosine [extracellular]
   Genes: SLC7A6
   Evidence: PMID 14770309, 14770310

714. MAR05730
   cysteine [cytosol] + leucine [extracellular] + Na+ [extracellular] -> cysteine [extracellular] + leucine [cytosol] + Na+ [cytosol]
   Genes: SLC7A6
   Evidence: PMID 14770309, 14770310

715. MAR05715
   cysteine [extracellular] + leucine [cytosol] + Na+ [extracellular] -> cysteine [cytosol] + leucine [extracellular] + Na+ [cytosol]
   Genes: SLC7A6
   Evidence: PMID 14770309, 14770310

716. MAR05745
   cysteine [cytosol] + Na+ [extracellular] + proline [extracellular] -> cysteine [extracellular] + Na+ [cytosol] + proline [cytosol]
   Genes: SLC7A6
   Evidence: PMID 14770309, 14770310

717. MAR05716
   cysteine [extracellular] + Na+ [extracellular] + proline [cytosol] -> cysteine [cytosol] + Na+ [cytosol] + proline [extracellular]
   Genes: SLC7A6
   Evidence: PMID 14770309, 14770310

718. MAR05775
   cysteine [cytosol] + Na+ [extracellular] + valine [extracellular] -> cysteine [extracellular] + Na+ [cytosol] + valine [cytosol]
   Genes: SLC7A6
   Evidence: PMID 14770309, 14770310

719. MAR05718
   cysteine [extracellular] + Na+ [extracellular] + valine [cytosol] -> cysteine [cytosol] + Na+ [cytosol] + valine [extracellular]
   Genes: SLC7A6
   Evidence: PMID 14770309, 14770310

720. MAR05790
   cysteine [cytosol] + Na+ [extracellular] + threonine [extracellular] -> cysteine [extracellular] + Na+ [cytosol] + threonine [cytosol]
   Genes: SLC7A6 or SLC1A5 or SLC1A4
   Evidence: PMID 14770309, 14770310 Closed in the default model.

721. MAR05719
   cysteine [extracellular] + Na+ [extracellular] + threonine [cytosol] -> cysteine [cytosol] + Na+ [cytosol] + threonine [extracellular]
   Genes: SLC7A6 or SLC1A5 or SLC1A4 or SLC7A11
   Evidence: PMID 14770309, 14770310 Closed in the default model.

722. MAR05805
   cysteine [cytosol] + homoserine [extracellular] + Na+ [extracellular] -> cysteine [extracellular] + homoserine [cytosol] + Na+ [cytosol]
   Genes: SLC7A6
   Evidence: PMID 14770309, 14770310

723. MAR05720
   cysteine [extracellular] + homoserine [cytosol] + Na+ [extracellular] -> cysteine [cytosol] + homoserine [extracellular] + Na+ [cytosol]
   Genes: SLC7A6
   Evidence: PMID 14770309, 14770310

724. MAR05820
   cysteine [cytosol] + isoleucine [extracellular] + Na+ [extracellular] -> cysteine [extracellular] + isoleucine [cytosol] + Na+ [cytosol]
   Genes: SLC7A6
   Evidence: PMID 14770309, 14770310

725. MAR05721
   cysteine [extracellular] + isoleucine [cytosol] + Na+ [extracellular] -> cysteine [cytosol] + isoleucine [extracellular] + Na+ [cytosol]
   Genes: SLC7A6
   Evidence: PMID 14770309, 14770310

726. MAR05915
   cysteine [cytosol] + lysine [extracellular] -> cysteine [extracellular] + lysine [cytosol]
   Genes: SLC7A9 and SLC7A6 and SLC3A1
   Evidence: PMID 14770309, 14770310

727. MAR05867
   cysteine [extracellular] + lysine [cytosol] + Na+ [extracellular] -> cysteine [cytosol] + lysine [extracellular] + Na+ [cytosol]
   Genes: SLC7A6
   Evidence: PMID 14770309, 14770310

728. MAR05947
   cysteine [cytosol] + ornithine [extracellular] -> cysteine [extracellular] + ornithine [cytosol]
   Genes: SLC7A9 and SLC7A6 and SLC3A1
   Evidence: PMID 14770309, 14770310

729. MAR05869
   cysteine [extracellular] + Na+ [extracellular] + ornithine [cytosol] -> cysteine [cytosol] + Na+ [cytosol] + ornithine [extracellular]
   Genes: SLC7A6
   Evidence: PMID 14770309, 14770310

730. MAR05963
   cysteine [cytosol] + histidine [extracellular] -> cysteine [extracellular] + histidine [cytosol]
   Genes: SLC7A9 and SLC7A6 and SLC3A1
   Evidence: PMID 14770309, 14770310

731. MAR05870
   cysteine [extracellular] + histidine [cytosol] + Na+ [extracellular] -> cysteine [cytosol] + histidine [extracellular] + Na+ [cytosol]
   Genes: SLC7A6
   Evidence: PMID 14770309, 14770310

732. MAR05121
   cysteine [cytosol] -> cysteine [mitochondria]
   Evidence: PMID 911815, 12930836, 16288981

733. Transport of L-Cysteine with Symport of Sodium And Antiport of Proton by Snat5 Transporter
   cysteine [extracellular] + H+ [cytosol] + Na+ [extracellular] <-> cysteine [cytosol] + H+ [extracellular] + Na+ [cytosol]
   Genes: SLC38A5
   Evidence: PMID 12845534, 4652039, 18195088

734. MAR05333
   histidine [extracellular] + Na+ [extracellular] -> histidine [cytosol] + Na+ [cytosol]
   Genes: SLC38A2 or SLC38A4 or SLC6A14
   Evidence: PMID 10823827, 12845534 Closed in the default model.

735. MAR05070
   histidine [cytosol] -> histidine [extracellular]
   Genes: (SLC7A8 and SLC3A2) or SLC7A2 or SLC7A5 or SLC36A1 or SLC7A1 or SLC43A1 or SLC7A7 or SLC7A3 or SLC43A2
   Evidence: PMID 14770310, 11004451, 15465786, 16082501, 17466261, 7718542, 10049700, 10072483, 10391915, 10574970, 11311135, 11389679, 11557028, 11564694, 11742812, 11827462, 12117417, 12824232, 14574404, 7690540, 9751058, 9759917, 12883891, 16288981, 1904693, 4424190, 6432599, 9868191 Closed in the default model.

736. MAR05335
   H+ [cytosol] + histidine [extracellular] + 2 Na+ [extracellular] -> H+ [extracellular] + histidine [cytosol] + 2 Na+ [cytosol]
   Genes: SLC38A3 Closed in the default model.

737. MAR05580
   histidine [cytosol] + lysine [extracellular] <-> histidine [extracellular] + lysine [cytosol]
   Genes: SLC7A6 or SLC7A5
   Evidence: PMID 14770309, 14770310

738. MAR05585
   histidine [cytosol] + ornithine [extracellular] <-> histidine [extracellular] + ornithine [cytosol]
   Genes: SLC7A6 or SLC7A5
   Evidence: PMID 14770309, 14770310

739. MAR05955
   glycine [cytosol] + histidine [extracellular] -> glycine [extracellular] + histidine [cytosol]
   Genes: SLC7A9 and SLC7A6 and SLC3A1
   Evidence: PMID 14770309, 14770310

740. MAR05589
   glycine [extracellular] + Na+ [extracellular] + serine [cytosol] -> glycine [cytosol] + Na+ [cytosol] + serine [extracellular]
   Genes: SLC7A6 or SLC7A5
   Evidence: PMID 14770309, 14770310

741. MAR05470
   glycine [cytosol] + threonine [extracellular] -> glycine [extracellular] + threonine [cytosol]
   Genes: SLC7A5 or SLC7A10 or SLC3A2
   Evidence: PMID 14770309, 14770310 Closed in the default model.

742. MAR05590
   glycine [extracellular] + methionine [cytosol] + Na+ [extracellular] -> glycine [cytosol] + methionine [extracellular] + Na+ [cytosol]
   Genes: SLC7A6 or SLC7A5
   Evidence: PMID 14770309, 14770310

743. MAR05632
   glycine [cytosol] + Na+ [extracellular] + serine [extracellular] -> glycine [extracellular] + Na+ [cytosol] + serine [cytosol]
   Genes: SLC7A6 or SLC7A5
   Evidence: PMID 14770309, 14770310

744. MAR05591
   glycine [extracellular] + Na+ [extracellular] + tryptophan [cytosol] -> glycine [cytosol] + Na+ [cytosol] + tryptophan [extracellular]
   Genes: SLC7A6 or SLC7A5
   Evidence: PMID 14770309, 14770310

745. MAR05647
   glycine [cytosol] + methionine [extracellular] + Na+ [extracellular] -> glycine [extracellular] + methionine [cytosol] + Na+ [cytosol]
   Genes: SLC7A6 or SLC7A5
   Evidence: PMID 14770309, 14770310

746. MAR05592
   glycine [extracellular] + Na+ [extracellular] + phenylalanine [cytosol] -> glycine [cytosol] + Na+ [cytosol] + phenylalanine [extracellular]
   Genes: SLC7A6 or SLC7A5
   Evidence: PMID 14770309, 14770310

747. MAR05662
   glycine [cytosol] + Na+ [extracellular] + tryptophan [extracellular] -> glycine [extracellular] + Na+ [cytosol] + tryptophan [cytosol]
   Genes: SLC7A6 or SLC7A5
   Evidence: PMID 14770309, 14770310

748. MAR05593
   glycine [extracellular] + Na+ [extracellular] + tyrosine [cytosol] -> glycine [cytosol] + Na+ [cytosol] + tyrosine [extracellular]
   Genes: SLC7A6 or SLC7A5
   Evidence: PMID 14770309, 14770310

749. MAR05677
   glycine [cytosol] + Na+ [extracellular] + phenylalanine [extracellular] -> glycine [extracellular] + Na+ [cytosol] + phenylalanine [cytosol]
   Genes: SLC7A6
   Evidence: PMID 14770309, 14770310

750. MAR05595
   glycine [extracellular] + leucine [cytosol] + Na+ [extracellular] -> glycine [cytosol] + leucine [extracellular] + Na+ [cytosol]
   Genes: SLC7A6 or SLC7A5
   Evidence: PMID 14770309, 14770310

751. MAR05692
   glycine [cytosol] + Na+ [extracellular] + tyrosine [extracellular] -> glycine [extracellular] + Na+ [cytosol] + tyrosine [cytosol]
   Genes: SLC7A6
   Evidence: PMID 14770309, 14770310

752. MAR05596
   glycine [extracellular] + Na+ [extracellular] + proline [cytosol] -> glycine [cytosol] + Na+ [cytosol] + proline [extracellular]
   Genes: SLC7A6 or SLC7A5
   Evidence: PMID 14770309, 14770310

753. MAR05722
   glycine [cytosol] + leucine [extracellular] + Na+ [extracellular] -> glycine [extracellular] + leucine [cytosol] + Na+ [cytosol]
   Genes: SLC7A6
   Evidence: PMID 14770309, 14770310

754. MAR05598
   glycine [extracellular] + Na+ [extracellular] + valine [cytosol] -> glycine [cytosol] + Na+ [cytosol] + valine [extracellular]
   Genes: SLC7A6 or SLC7A5
   Evidence: PMID 14770309, 14770310

755. MAR05737
   glycine [cytosol] + Na+ [extracellular] + proline [extracellular] -> glycine [extracellular] + Na+ [cytosol] + proline [cytosol]
   Genes: SLC7A6
   Evidence: PMID 14770309, 14770310

756. MAR05599
   glycine [extracellular] + Na+ [extracellular] + threonine [cytosol] -> glycine [cytosol] + Na+ [cytosol] + threonine [extracellular]
   Genes: SLC7A6 or SLC7A5
   Evidence: PMID 14770309, 14770310

757. MAR05767
   glycine [cytosol] + Na+ [extracellular] + valine [extracellular] -> glycine [extracellular] + Na+ [cytosol] + valine [cytosol]
   Genes: SLC7A6
   Evidence: PMID 14770309, 14770310

758. MAR05600
   glycine [extracellular] + homoserine [cytosol] + Na+ [extracellular] -> glycine [cytosol] + homoserine [extracellular] + Na+ [cytosol]
   Genes: SLC7A6 or SLC7A5
   Evidence: PMID 14770309, 14770310

759. MAR05782
   glycine [cytosol] + Na+ [extracellular] + threonine [extracellular] -> glycine [extracellular] + Na+ [cytosol] + threonine [cytosol]
   Genes: SLC7A6
   Evidence: PMID 14770309, 14770310

760. MAR05601
   glycine [extracellular] + isoleucine [cytosol] + Na+ [extracellular] -> glycine [cytosol] + isoleucine [extracellular] + Na+ [cytosol]
   Genes: SLC7A6 or SLC7A5
   Evidence: PMID 14770309, 14770310

761. MAR05797
   glycine [cytosol] + homoserine [extracellular] + Na+ [extracellular] -> glycine [extracellular] + homoserine [cytosol] + Na+ [cytosol]
   Genes: SLC7A6
   Evidence: PMID 14770309, 14770310

762. MAR05827
   glycine [extracellular] + lysine [cytosol] + Na+ [extracellular] -> glycine [cytosol] + lysine [extracellular] + Na+ [cytosol]
   Genes: SLC7A6
   Evidence: PMID 14770309, 14770310

763. MAR05812
   glycine [cytosol] + isoleucine [extracellular] + Na+ [extracellular] -> glycine [extracellular] + isoleucine [cytosol] + Na+ [cytosol]
   Genes: SLC7A6
   Evidence: PMID 14770309, 14770310

764. MAR05829
   glycine [extracellular] + Na+ [extracellular] + ornithine [cytosol] -> glycine [cytosol] + Na+ [cytosol] + ornithine [extracellular]
   Genes: SLC7A6
   Evidence: PMID 14770309, 14770310

765. MAR05907
   glycine [cytosol] + lysine [extracellular] -> glycine [extracellular] + lysine [cytosol]
   Genes: SLC7A9 and SLC7A6 and SLC3A1
   Evidence: PMID 14770309, 14770310

766. MAR05830
   glycine [extracellular] + histidine [cytosol] + Na+ [extracellular] -> glycine [cytosol] + histidine [extracellular] + Na+ [cytosol]
   Genes: SLC7A6
   Evidence: PMID 14770309, 14770310

767. MAR05939
   glycine [cytosol] + ornithine [extracellular] -> glycine [extracellular] + ornithine [cytosol]
   Genes: SLC7A9 and SLC7A6 and SLC3A1
   Evidence: PMID 14770309, 14770310

768. MAR06371
   glycine [extracellular] + H+ [extracellular] -> glycine [cytosol] + H+ [cytosol]
   Genes: SLC36A1 or SLC36A4 or SLC36A3 or SLC36A2
   Evidence: PMID 12748860 Closed in the default model.

769. MAR07644
   D-alanine [cytosol] + glycine [extracellular] <-> D-alanine [extracellular] + glycine [cytosol]
   Genes: SLC7A10 and SLC3A2

770. MAR07643
   D-alanine [cytosol] + glutamine [extracellular] <-> D-alanine [extracellular] + glutamine [cytosol]
   Genes: SLC7A10 and SLC3A2

771. MAR07645
   D-alanine [extracellular] + H+ [extracellular] -> D-alanine [cytosol] + H+ [cytosol]
   Genes: SLC36A1 Closed in the default model.

772. MAR07646
   D-alanine [cytosol] -> D-alanine [peroxisome]
   Genes: SLC36A1 Closed in the default model.

773. MAR09190
   D-alanine [extracellular] -> D-alanine [cytosol]
   Genes: SLC7A10 and SLC3A2

774. MAR05724
   glutamine [cytosol] + leucine [extracellular] + Na+ [extracellular] -> glutamine [extracellular] + leucine [cytosol] + Na+ [cytosol]
   Genes: SLC7A6
   Evidence: PMID 14770309, 14770310

775. MAR05625
   glutamine [extracellular] + leucine [cytosol] + Na+ [extracellular] -> glutamine [cytosol] + leucine [extracellular] + Na+ [cytosol]
   Genes: SLC7A6 or SLC7A5
   Evidence: PMID 14770309, 14770310

776. MAR05739
   glutamine [cytosol] + Na+ [extracellular] + proline [extracellular] -> glutamine [extracellular] + Na+ [cytosol] + proline [cytosol]
   Genes: SLC7A6
   Evidence: PMID 14770309, 14770310

777. MAR05626
   glutamine [extracellular] + Na+ [extracellular] + proline [cytosol] -> glutamine [cytosol] + Na+ [cytosol] + proline [extracellular]
   Genes: SLC7A6 or SLC7A5
   Evidence: PMID 14770309, 14770310

778. MAR05769
   glutamine [cytosol] + Na+ [extracellular] + valine [extracellular] -> glutamine [extracellular] + Na+ [cytosol] + valine [cytosol]
   Genes: SLC7A6
   Evidence: PMID 14770309, 14770310

779. MAR05628
   glutamine [extracellular] + Na+ [extracellular] + valine [cytosol] -> glutamine [cytosol] + Na+ [cytosol] + valine [extracellular]
   Genes: SLC7A6 or SLC7A5
   Evidence: PMID 14770309, 14770310

780. MAR05784
   glutamine [cytosol] + Na+ [extracellular] + threonine [extracellular] -> glutamine [extracellular] + Na+ [cytosol] + threonine [cytosol]
   Genes: SLC7A6 or SLC1A5
   Evidence: PMID 14770309, 14770310

781. MAR05629
   glutamine [extracellular] + Na+ [extracellular] + threonine [cytosol] -> glutamine [cytosol] + Na+ [cytosol] + threonine [extracellular]
   Genes: SLC7A6 or SLC1A5
   Evidence: PMID 14770309, 14770310

782. MAR05799
   glutamine [cytosol] + homoserine [extracellular] + Na+ [extracellular] -> glutamine [extracellular] + homoserine [cytosol] + Na+ [cytosol]
   Genes: SLC7A6
   Evidence: PMID 14770309, 14770310

783. MAR05630
   glutamine [extracellular] + homoserine [cytosol] + Na+ [extracellular] -> glutamine [cytosol] + homoserine [extracellular] + Na+ [cytosol]
   Genes: SLC7A6 or SLC7A5
   Evidence: PMID 14770309, 14770310

784. MAR05814
   glutamine [cytosol] + isoleucine [extracellular] + Na+ [extracellular] -> glutamine [extracellular] + isoleucine [cytosol] + Na+ [cytosol]
   Genes: SLC7A6
   Evidence: PMID 14770309, 14770310

785. MAR05631
   glutamine [extracellular] + isoleucine [cytosol] + Na+ [extracellular] -> glutamine [cytosol] + isoleucine [extracellular] + Na+ [cytosol]
   Genes: SLC7A6 or SLC7A5
   Evidence: PMID 14770309, 14770310

786. MAR05909
   glutamine [cytosol] + lysine [extracellular] -> glutamine [extracellular] + lysine [cytosol]
   Genes: SLC7A9 and SLC7A6 and SLC3A1
   Evidence: PMID 14770309, 14770310

787. MAR05837
   glutamine [extracellular] + lysine [cytosol] + Na+ [extracellular] -> glutamine [cytosol] + lysine [extracellular] + Na+ [cytosol]
   Genes: SLC7A6
   Evidence: PMID 14770309, 14770310

788. MAR05941
   glutamine [cytosol] + ornithine [extracellular] -> glutamine [extracellular] + ornithine [cytosol]
   Genes: SLC7A9 and SLC7A6 and SLC3A1
   Evidence: PMID 14770309, 14770310

789. MAR05839
   glutamine [extracellular] + Na+ [extracellular] + ornithine [cytosol] -> glutamine [cytosol] + Na+ [cytosol] + ornithine [extracellular]
   Genes: SLC7A6
   Evidence: PMID 14770309, 14770310

790. MAR05957
   glutamine [cytosol] + histidine [extracellular] -> glutamine [extracellular] + histidine [cytosol]
   Genes: SLC7A9 and SLC7A6 and SLC3A1
   Evidence: PMID 14770309, 14770310

791. MAR05840
   glutamine [extracellular] + histidine [cytosol] + Na+ [extracellular] -> glutamine [cytosol] + histidine [extracellular] + Na+ [cytosol]
   Genes: SLC7A6
   Evidence: PMID 14770309, 14770310

792. MAR08733
   D-serine [cytosol] + glutamine [extracellular] <-> D-serine [extracellular] + glutamine [cytosol]
   Genes: SLC7A10 and SLC3A2

793. MAR08734
   D-serine [cytosol] + glycine [extracellular] <-> D-serine [extracellular] + glycine [cytosol]
   Genes: SLC7A10 and SLC3A2

794. MAR09191
   D-serine [extracellular] -> D-serine [cytosol]
   Genes: SLC7A10 and SLC3A2

795. MAR07737
   ATP [cytosol] + 3 glycine [cytosol] + H2O [cytosol] -> ADP [cytosol] + 3 glycine [extracellular] + H+ [cytosol] + Pi [cytosol]
   Genes: SLC32A1 Closed in the default model.

796. MAR09606
   glycine [extracellular] + H+ [cytosol] + Na+ [extracellular] -> glycine [cytosol] + H+ [extracellular] + Na+ [cytosol]
   Genes: SLC38A5

797. MAR05124
   glycine [cytosol] <-> glycine [mitochondria]
   Genes: SLC25A38
   Evidence: PMID 27476175

798. MAR03848
   glycine [cytosol] <-> glycine [peroxisome]

799. Transport of Glycine   via Proton Symport, Reversible, Lysosomal, EC 2.7.1.31
   glycine [lysosome] + H+ [lysosome] <-> glycine [cytosol] + H+ [cytosol]
   Genes: SLC36A1
   Evidence: PMID 11390972, 11959859

800. Secretion of Glycine  via Secretory Vesicle (ATP Driven)
   ATP [cytosol] + glycine [cytosol] + H2O [cytosol] -> ADP [cytosol] + glycine [extracellular] + H+ [cytosol] + Pi [cytosol]
   Genes: SLC32A1
   Evidence: PMID 12750892, 15383652 Closed in the default model.

801. MAR09616
   chloride [extracellular] + glycine [extracellular] + Na+ [extracellular] -> chloride [cytosol] + glycine [cytosol] + Na+ [cytosol]
   Genes: SLC6A5 or SLC6A9 Closed in the default model.

802. Hydrolysis of Glycylsarcosine for Uptake
   H2O + Glycylsarcosine <-> glycine + sarcosine  (cytosol)
   Genes: TPP1
   Evidence: PMID 6746633, 4778946, 7171621, 3293467

803. Hydrolysis of Glycylproline
   H2O + L-Prolinylglycine <-> glycine + proline  (cytosol)
   Genes: PEPD
   Evidence: PMID 15552267

804. Hydrolysis of Prolylglycine
   H2O + Glycylproline <-> glycine + proline  (cytosol)
   Genes: PEPD
   Evidence: PMID 14580160, 2317925, 18340504

805. MAR05087
   proline [cytosol] -> proline [extracellular]
   Genes: SLC7A2 or SLC7A8 or SLC7A5 or SLC36A1 or SLC7A1 or SLC43A1 or SLC7A7 or SLC7A3 or SLC43A2
   Evidence: PMID 12930836, 16288981, 911815, 10049700, 10574970, 11389679, 11557028, 11564694, 12824232, 14574404 Closed in the default model.

806. MAR05322
   Na+ [extracellular] + proline [extracellular] -> Na+ [cytosol] + proline [cytosol]
   Genes: SLC6A7 or SLC6A15 or SLC38A1 or SLC38A2 or SLC38A4 or SLC6A20
   Evidence: PMID 12845534, 10823827, 11452978, 15632147 Closed in the default model.

807. MAR05506
   proline [cytosol] + serine [extracellular] <-> proline [extracellular] + serine [cytosol]
   Genes: SLC7A5
   Evidence: PMID 14770309, 14770310

808. MAR05517
   methionine [cytosol] + proline [extracellular] <-> methionine [extracellular] + proline [cytosol]
   Genes: SLC7A5
   Evidence: PMID 14770309, 14770310

809. MAR05500
   methionine [cytosol] + serine [extracellular] <-> methionine [extracellular] + serine [cytosol]
   Genes: SLC7A5
   Evidence: PMID 14770309, 14770310

810. MAR05512
   methionine [cytosol] + tryptophan [extracellular] <-> methionine [extracellular] + tryptophan [cytosol]
   Genes: SLC7A5
   Evidence: PMID 14770309, 14770310

811. MAR05513
   methionine [cytosol] + phenylalanine [extracellular] <-> methionine [extracellular] + phenylalanine [cytosol]
   Genes: SLC7A5
   Evidence: PMID 14770309, 14770310

812. MAR05514
   methionine [cytosol] + tyrosine [extracellular] <-> methionine [extracellular] + tyrosine [cytosol]
   Genes: SLC7A5
   Evidence: PMID 14770309, 14770310

813. MAR05516
   leucine [cytosol] + methionine [extracellular] <-> leucine [extracellular] + methionine [cytosol]
   Genes: SLC7A5 and SLC3A2
   Evidence: PMID 14770309, 14770310

814. MAR05315
   leucine [extracellular] + Na+ [extracellular] -> leucine [cytosol] + Na+ [cytosol]
   Genes: SLC7A2 or SLC6A15 or SLC38A1 or SLC38A2 or SLC38A4 or SLC7A1 or SLC7A3 or SLC3A2 or SLC6A19 or SLC6A14
   Evidence: PMID 12930836, 17322374 Closed in the default model.

815. MAR05085
   leucine [cytosol] -> leucine [extracellular]
   Genes: (SLC7A8 and SLC3A2) or SLC7A2 or SLC7A5 or SLC36A1 or SLC7A1 or SLC43A1 or SLC7A7 or SLC7A3 or SLC43A2
   Evidence: PMID 12930836, 16288981, 911815, 10049700, 10574970, 11389679, 11557028, 11564694, 12824232, 14574404 Closed in the default model.

816. MAR05505
   leucine [cytosol] + serine [extracellular] <-> leucine [extracellular] + serine [cytosol]
   Genes: SLC7A5
   Evidence: PMID 14770309, 14770310

817. MAR05526
   leucine [cytosol] + tryptophan [extracellular] <-> leucine [extracellular] + tryptophan [cytosol]
   Genes: SLC7A5
   Evidence: PMID 14770309, 14770310

818. MAR05543
   leucine [cytosol] + tyrosine [extracellular] <-> leucine [extracellular] + tyrosine [cytosol]
   Genes: SLC7A5
   Evidence: PMID 14770309, 14770310

819. MAR05557
   leucine [cytosol] + proline [extracellular] <-> leucine [extracellular] + proline [cytosol]
   Genes: SLC7A5
   Evidence: PMID 14770309, 14770310

820. MAR05559
   leucine [cytosol] + valine [extracellular] <-> leucine [extracellular] + valine [cytosol]
   Genes: SLC7A5
   Evidence: PMID 14770309, 14770310

821. MAR05560
   leucine [cytosol] + threonine [extracellular] <-> leucine [extracellular] + threonine [cytosol]
   Genes: SLC7A5
   Evidence: PMID 14770309, 14770310

822. MAR05561
   homoserine [cytosol] + leucine [extracellular] <-> homoserine [extracellular] + leucine [cytosol]
   Genes: SLC7A5
   Evidence: PMID 14770309, 14770310

823. MAR05510
   homoserine [cytosol] + serine [extracellular] <-> homoserine [extracellular] + serine [cytosol]
   Genes: SLC7A5
   Evidence: PMID 14770309, 14770310

824. MAR05521
   homoserine [cytosol] + methionine [extracellular] <-> homoserine [extracellular] + methionine [cytosol]
   Genes: SLC7A5
   Evidence: PMID 14770309, 14770310

825. MAR05548
   homoserine [cytosol] + tyrosine [extracellular] <-> homoserine [extracellular] + tyrosine [cytosol]
   Genes: SLC7A5
   Evidence: PMID 14770309, 14770310

826. MAR05566
   homoserine [cytosol] + proline [extracellular] <-> homoserine [extracellular] + proline [cytosol]
   Genes: SLC7A5
   Evidence: PMID 14770309, 14770310

827. MAR05573
   homoserine [cytosol] + valine [extracellular] <-> homoserine [extracellular] + valine [cytosol]
   Genes: SLC7A5
   Evidence: PMID 14770309, 14770310

828. MAR05575
   homoserine [cytosol] + threonine [extracellular] <-> homoserine [extracellular] + threonine [cytosol]
   Genes: SLC7A5
   Evidence: PMID 14770309, 14770310

829. MAR05577
   homoserine [cytosol] + isoleucine [extracellular] <-> homoserine [extracellular] + isoleucine [cytosol]
   Genes: SLC7A5
   Evidence: PMID 14770309, 14770310

830. MAR05800
   homoserine [extracellular] + Na+ [extracellular] + serine [cytosol] -> homoserine [cytosol] + Na+ [cytosol] + serine [extracellular]
   Genes: SLC7A6
   Evidence: PMID 14770309, 14770310

831. MAR05441
   homoserine [cytosol] -> homoserine [extracellular]
   Genes: SLC43A1
   Evidence: PMID 12930836, 16288981, 911815, 10049700, 10574970, 11389679, 11557028, 11564694, 12824232, 14574404 Closed in the default model.

832. MAR05801
   homoserine [extracellular] + methionine [cytosol] + Na+ [extracellular] -> homoserine [cytosol] + methionine [extracellular] + Na+ [cytosol]
   Genes: SLC7A6
   Evidence: PMID 14770309, 14770310

833. MAR05531
   homoserine [cytosol] + tryptophan [extracellular] -> homoserine [extracellular] + tryptophan [cytosol]
   Genes: SLC7A5 or ABCA1
   Evidence: PMID 14770309, 14770310 Closed in the default model.

834. MAR05802
   homoserine [extracellular] + Na+ [extracellular] + tryptophan [cytosol] -> homoserine [cytosol] + Na+ [cytosol] + tryptophan [extracellular]
   Genes: SLC7A6
   Evidence: PMID 14770309, 14770310

835. MAR05540
   homoserine [cytosol] + phenylalanine [extracellular] -> homoserine [extracellular] + phenylalanine [cytosol]
   Genes: SLC7A5 or ABCA1
   Evidence: PMID 14770309, 14770310 Closed in the default model.

836. MAR05803
   homoserine [extracellular] + Na+ [extracellular] + phenylalanine [cytosol] -> homoserine [cytosol] + Na+ [cytosol] + phenylalanine [extracellular]
   Genes: SLC7A6
   Evidence: PMID 14770309, 14770310

837. MAR05645
   homoserine [cytosol] + Na+ [extracellular] + serine [extracellular] -> homoserine [extracellular] + Na+ [cytosol] + serine [cytosol]
   Genes: SLC7A6 or SLC7A5
   Evidence: PMID 14770309, 14770310

838. MAR05804
   homoserine [extracellular] + Na+ [extracellular] + tyrosine [cytosol] -> homoserine [cytosol] + Na+ [cytosol] + tyrosine [extracellular]
   Genes: SLC7A6
   Evidence: PMID 14770309, 14770310

839. MAR05660
   homoserine [cytosol] + methionine [extracellular] + Na+ [extracellular] -> homoserine [extracellular] + methionine [cytosol] + Na+ [cytosol]
   Genes: SLC7A6 or SLC7A5
   Evidence: PMID 14770309, 14770310

840. MAR05806
   homoserine [extracellular] + leucine [cytosol] + Na+ [extracellular] -> homoserine [cytosol] + leucine [extracellular] + Na+ [cytosol]
   Genes: SLC7A6
   Evidence: PMID 14770309, 14770310

841. MAR05675
   homoserine [cytosol] + Na+ [extracellular] + tryptophan [extracellular] -> homoserine [extracellular] + Na+ [cytosol] + tryptophan [cytosol]
   Genes: SLC7A6 or SLC7A5
   Evidence: PMID 14770309, 14770310

842. MAR05807
   homoserine [extracellular] + Na+ [extracellular] + proline [cytosol] -> homoserine [cytosol] + Na+ [cytosol] + proline [extracellular]
   Genes: SLC7A6
   Evidence: PMID 14770309, 14770310

843. MAR05690
   homoserine [cytosol] + Na+ [extracellular] + phenylalanine [extracellular] -> homoserine [extracellular] + Na+ [cytosol] + phenylalanine [cytosol]
   Genes: SLC7A6
   Evidence: PMID 14770309, 14770310

844. MAR05809
   homoserine [extracellular] + Na+ [extracellular] + valine [cytosol] -> homoserine [cytosol] + Na+ [cytosol] + valine [extracellular]
   Genes: SLC7A6
   Evidence: PMID 14770309, 14770310

845. MAR05705
   homoserine [cytosol] + Na+ [extracellular] + tyrosine [extracellular] -> homoserine [extracellular] + Na+ [cytosol] + tyrosine [cytosol]
   Genes: SLC7A6
   Evidence: PMID 14770309, 14770310

846. MAR05810
   homoserine [extracellular] + Na+ [extracellular] + threonine [cytosol] -> homoserine [cytosol] + Na+ [cytosol] + threonine [extracellular]
   Genes: SLC7A6
   Evidence: PMID 14770309, 14770310

847. MAR05735
   homoserine [cytosol] + leucine [extracellular] + Na+ [extracellular] -> homoserine [extracellular] + leucine [cytosol] + Na+ [cytosol]
   Genes: SLC7A6
   Evidence: PMID 14770309, 14770310

848. MAR05811
   homoserine [extracellular] + isoleucine [cytosol] + Na+ [extracellular] -> homoserine [cytosol] + isoleucine [extracellular] + Na+ [cytosol]
   Genes: SLC7A6
   Evidence: PMID 14770309, 14770310

849. MAR05750
   homoserine [cytosol] + Na+ [extracellular] + proline [extracellular] -> homoserine [extracellular] + Na+ [cytosol] + proline [cytosol]
   Genes: SLC7A6
   Evidence: PMID 14770309, 14770310

850. MAR05897
   homoserine [extracellular] + lysine [cytosol] + Na+ [extracellular] -> homoserine [cytosol] + lysine [extracellular] + Na+ [cytosol]
   Genes: SLC7A6
   Evidence: PMID 14770309, 14770310

851. MAR05780
   homoserine [cytosol] + Na+ [extracellular] + valine [extracellular] -> homoserine [extracellular] + Na+ [cytosol] + valine [cytosol]
   Genes: SLC7A6
   Evidence: PMID 14770309, 14770310

852. MAR05899
   homoserine [extracellular] + Na+ [extracellular] + ornithine [cytosol] -> homoserine [cytosol] + Na+ [cytosol] + ornithine [extracellular]
   Genes: SLC7A6
   Evidence: PMID 14770309, 14770310

853. MAR05795
   homoserine [cytosol] + Na+ [extracellular] + threonine [extracellular] -> homoserine [extracellular] + Na+ [cytosol] + threonine [cytosol]
   Genes: SLC7A6
   Evidence: PMID 14770309, 14770310

854. MAR05900
   histidine [cytosol] + homoserine [extracellular] + Na+ [extracellular] -> histidine [extracellular] + homoserine [cytosol] + Na+ [cytosol]
   Genes: SLC7A6
   Evidence: PMID 14770309, 14770310

855. MAR05958
   histidine [extracellular] + serine [cytosol] -> histidine [cytosol] + serine [extracellular]
   Genes: SLC7A9 and SLC7A6 and SLC3A1
   Evidence: PMID 14770309, 14770310

856. MAR05845
   histidine [cytosol] + Na+ [extracellular] + serine [extracellular] -> histidine [extracellular] + Na+ [cytosol] + serine [cytosol]
   Genes: SLC7A6
   Evidence: PMID 14770309, 14770310